Terpenoid backbone biosynthesis - Micromonospora sp. SH-82
KEGG pathway micn00900
Organism: Micromonospora sp. SH-82 (Prokaryotes > Bacteria > Actinomycetota > Micromonospora)
Projected from a reference pathway through KEGG orthologs, so not all of it need apply to this organism.
Only part of this genome's gene assignments is listed here.
Class: Metabolism > Metabolism of terpenoids and polyketides

Terpenoids, also known as isoprenoids, are a large class of natural products consisting of isoprene (C5) units. There are two biosynthetic pathways, the mevalonate pathway and the non-mevalonate pathway or the MEP/DOXP pathway, for the terpenoid building blocks: isopentenyl diphosphate (IPP) and dimethylallyl diphosphate (DMAPP). The action of prenyltransferases then generates higher-order building blocks: geranyl diphosphate (GPP), farsenyl diphosphate (FPP), and geranylgeranyl diphosphate (GGPP), which are the precursors of monoterpenoids (C10), sesquiterpenoids (C15), and diterpenoids (C20), respectively. Condensation of these building blocks gives rise to the precursors of sterols (C30) and carotenoids (C40). The MEP/DOXP pathway is absent in higher animals and fungi, but in green plants the MEP/DOXP and mevalonate pathways co-exist in separate cellular compartments. The MEP/DOXP pathway, operating in the plastids, is responsible for the formation of essential oil monoterpenes and linalyl acetate, some sesquiterpenes, diterpenes, and carotenoids and phytol. The mevalonate pathway, operating in the cytosol, gives rise to triterpenes, sterols, and most sesquiterpenes.

C5 isoprenoid biosynthesis, non-mevalonate pathway (module M00096, complete in this genome)
Step 1: D-Glyceraldehyde 3-phosphate + Pyruvate <=> 1-Deoxy-D-xylulose 5-phosphate. Pyruvate + D-Glyceraldehyde 3-phosphate <=> 1-Deoxy-D-xylulose 5-phosphate + CO2 (R05636, EC 2.2.1.7). Catalysed by 1-deoxy-D-xylulose-5-phosphate synthase: dxs (WHN02_11790).
Step 2: 1-Deoxy-D-xylulose 5-phosphate => 2-C-Methyl-D-erythritol 4-phosphate. 2-C-Methyl-D-erythritol 4-phosphate + NADP+ <=> 1-Deoxy-D-xylulose 5-phosphate + NADPH + H+ (R05688, EC 1.1.1.267). Catalysed by 1-deoxy-D-xylulose-5-phosphate reductoisomerase: dxr (WHN02_11050).
Step 3: 2-C-Methyl-D-erythritol 4-phosphate => 4-(Cytidine 5'-diphospho)-2-C-methyl-D-erythritol. Reaction R05633.
Step 4: 4-(Cytidine 5'-diphospho)-2-C-methyl-D-erythritol => 2-Phospho-4-(cytidine 5'-diphospho)-2-C-methyl-D-erythritol. Reaction R05634.
Step 5: 2-Phospho-4-(cytidine 5'-diphospho)-2-C-methyl-D-erythritol => 2-C-Methyl-D-erythritol 2,4-cyclodiphosphate. 2-Phospho-4-(cytidine 5'-diphospho)-2-C-methyl-D-erythritol <=> 2-C-Methyl-D-erythritol 2,4-cyclodiphosphate + CMP (R05637, EC 4.6.1.12). Catalysed by 2-C-methyl-D-erythritol 2,4-cyclodiphosphate synthase: ispF (WHN02_02975).
Step 6: 2-C-Methyl-D-erythritol 2,4-cyclodiphosphate => 1-Hydroxy-2-methyl-2-butenyl 4-diphosphate. 2-C-Methyl-D-erythritol 2,4-cyclodiphosphate + 2 Reduced ferredoxin <=> 1-Hydroxy-2-methyl-2-butenyl 4-diphosphate + H2O + 2 Oxidized ferredoxin (R08689, EC 1.17.7.1). Catalysed by (E)-4-hydroxy-3-methylbut-2-enyl-diphosphate synthase: ispG (WHN02_11060). Alternatively: 1-Hydroxy-2-methyl-2-butenyl 4-diphosphate + H2O + Oxidized flavodoxin <=> 2-C-Methyl-D-erythritol 2,4-cyclodiphosphate + Reduced flavodoxin (R10859, EC 1.17.7.3). Catalysed by (E)-4-hydroxy-3-methylbut-2-enyl-diphosphate synthase: ispG.
Step 7: 1-Hydroxy-2-methyl-2-butenyl 4-diphosphate => Isopentenyl diphosphate. Reaction R05884.
Step 8: Isopentenyl diphosphate <=> Dimethylallyl diphosphate (R01123, EC 5.3.3.2). Catalysed by isopentenyl-diphosphate Delta-isomerase: idi (WHN02_05825).

C10-C20 isoprenoid biosynthesis, bacteria (module M00364, complete in this genome)
Step 1: Dimethylallyl diphosphate + Isopentenyl diphosphate => Geranyl diphosphate. Dimethylallyl diphosphate + Isopentenyl diphosphate <=> Diphosphate + Geranyl diphosphate (R01658, EC 2.5.1.1). Catalysed by geranylgeranyl diphosphate synthase, type I: WHN02_05835.
Step 2: Geranyl diphosphate + Isopentenyl diphosphate => trans,trans-Farnesyl diphosphate. Geranyl diphosphate + Isopentenyl diphosphate <=> Diphosphate + trans,trans-Farnesyl diphosphate (R02003, EC 2.5.1.10). Catalysed by geranylgeranyl diphosphate synthase, type I: WHN02_05835.
Step 3: trans,trans-Farnesyl diphosphate + Isopentenyl diphosphate => Geranylgeranyl diphosphate. trans,trans-Farnesyl diphosphate + Isopentenyl diphosphate <=> Diphosphate + Geranylgeranyl diphosphate (R02061, EC 2.5.1.29). Catalysed by geranylgeranyl diphosphate synthase, type I: WHN02_05835.

Modules complete in this genome
C10-C20 isoprenoid biosynthesis, bacteria (M00364)
C10-C20 isoprenoid biosynthesis, archaea (M00365)
C5 isoprenoid biosynthesis, non-mevalonate pathway (M00096)
